ARACHIDONIC ACID METABOLISM in an organism or community that the file does not name
Subsystem of reduced_model_S27 (LewisLabUCSD/iCHO3K), a genome-scale metabolic model of an organism or community that the file does not name. It holds 11 reactions and 16 genes.

reaction | equation | compartment | EC | gene rule | PMID
HMR_0960: GapFill-R07034 | 2 reduced glutathione + 5-hydroperoxy-6-trans-8,11,14-cis-eicosatetraenoate <=> h2o + oxidized glutathione + 5(s)-hete | cytosol | - | Gpx2 or Gpx7 or Gpx3 or Gpx6 or Gpx5 or Gpx1 or Gpx8 | -
RE3475C: RE3475 | o2 + 2 5(s)-hete => 2 5,15-dihete | cytosol | - | Alox15 | -
RE3476C: RE3476 | NADP+ + 5(s)-hete <=> H+ + NADPH + 5-oxo-(6e,8z,11z,14z)-eicosatetraenoic acid | cytosol | - | Chcr2 or LOC100752270 or Chcr1 | -
HMR_0980: Carbonyl Reductase (NADPH) | NADP+ + 5,12-dihydroxy-6,8,10,14-eicosatetraenoic acid <=> H+ + NADPH + 5-oxo-(6e,8z,11z,14z)-eicosatetraenoic acid | cytosol | - | LOC100771290 or Cbr3 | -
RE3526C: RE3526 | o2 + 2 5-oxo-(6e,8z,11z,14z)-eicosatetraenoic acid => 2 5-oxo-12(s)-hydroxy-eicosa-6e,8z,10e,14z-tetraenoate | cytosol | - | Alox12 | -
RE3470C: RE3470 | NADP+ + 5,12-dihydroxy-6,8,10,14-eicosatetraenoic acid <=> H+ + NADPH + 5-oxo-12(s)-hydroxy-eicosa-6e,8z,10e,14z-tetraenoate | cytosol | - | Chcr2 or LOC100752270 or Chcr1 | -
HMR_1033: Arachidonate:Oxygen 12-Oxidoreductase | o2 + arachidonic acid => 12(S)-HPETE | endoplasmic reticulum | - | Alox12 | -
HMR_1049: Glutathione Peroxidase | 12(S)-HPETE <=> (5z,9e,14z)-(8xi,11r,12s)-11,12-epoxy-8-hydroxyicosa-5,9,14-trienoate | endoplasmic reticulum | - | Gpx7 or Prdx6 or Gpx8 or Gpx4 or Gpx2 or Gpx6 or Gpx3 or Gpx5 or Gpx1 | -
HMR_1034: Arachidonate:Oxygen 12-Oxidoreductase | o2 + arachidonic acid => 12(S)-HPETE | peroxisome | - | Alox12 | -
HMR_1048: Glutathione Peroxidase | 12(S)-HPETE <=> (5z,9e,14z)-(8xi,11r,12s)-11,12-epoxy-8-hydroxyicosa-5,9,14-trienoate | peroxisome | - | Gpx7 or Prdx6 or Gpx8 or Gpx4 or Gpx2 or Gpx6 or Gpx3 or Gpx5 or Gpx1 | -
RE3520C: RE3520 | 12(S)-HPETE <=> (5z,9e,14z)-(8xi,11r,12s)-11,12-epoxy-8-hydroxyicosa-5,9,14-trienoate | cytosol | - | Gpx4 | -